A KEGG organism pathway
Organism: Treponema pallidum subsp. pertenue CDC2 (Prokaryotes > Bacteria > Spirochaetota > Treponema)
Genes are placed on KEGG's reference pathway by orthology. The organism may not use every step.

Reaction sequence 1 (genes listed for only part of it)
1) D-Ribulose 5-phosphate + Formaldehyde => D-arabino-Hex-3-ulose 6-phosphate. Reaction R05338. No gene is listed for this step.
2) D-arabino-Hex-3-ulose 6-phosphate => D-Fructose 6-phosphate. Reaction R05339. No gene is listed for this step.
3) D-Fructose 6-phosphate => D-Fructose 1,6-bisphosphate. ATP + D-Fructose 6-phosphate <=> ADP + D-Fructose 1,6-bisphosphate (R00756, EC 2.7.1.11). Catalysed by 6-phosphofructokinase 1: pfk (TPECDC2_0108).
4) D-Fructose 1,6-bisphosphate <=> D-Glyceraldehyde 3-phosphate. D-Fructose 1,6-bisphosphate <=> Glycerone phosphate + D-Glyceraldehyde 3-phosphate (R01068, EC 4.1.2.13). Catalysed by fructose-bisphosphate aldolase, class II: fbaB (TPECDC2_0662).

Further reactions
* Glycine => L-Serine. 5,10-Methylenetetrahydrofolate + Glycine + H2O <=> Tetrahydrofolate + L-Serine (R00945, EC 2.1.2.1). Catalysed by glycine hydroxymethyltransferase: glyA (TPECDC2_0329).
* 2-Phospho-D-glycerate <=> Phosphoenolpyruvate. 2-Phospho-D-glycerate <=> Phosphoenolpyruvate + H2O (R00658, EC 4.2.1.11). Catalysed by enolase 1/2/3: eno (TPECDC2_0817).
* Acetate <=> Acetyl phosphate. ATP + Acetate <=> ADP + Acetyl phosphate (R00315, EC 2.7.2.1). Catalysed by acetate kinase: ackA (TPECDC2_0476).
* Acetyl phosphate <=> Acetyl-CoA. Acetyl-CoA + Orthophosphate <=> CoA + Acetyl phosphate (R00230, EC 2.3.1.8). Catalysed by phosphate acetyltransferase: pta (TPECDC2_0094).
* L-Serine => 5,10-Methylenetetrahydromethanopterin. L-Serine + 5,6,7,8-Tetrahydromethanopterin <=> 5,10-Methylenetetrahydromethanopterin + Glycine + H2O (R09099, EC 2.1.2.1). Catalysed by glycine hydroxymethyltransferase: glyA.
* 2-Phospho-D-glycerate <=> 3-Phospho-D-glycerate (R01518, EC 5.4.2.11). Catalysed by 2,3-bisphosphoglycerate-dependent phosphoglycerate mutase: TPECDC2_0168.

This pathway is Methane metabolism - Treponema pallidum subsp. pertenue CDC2.
KEGG pathway tpc00680
Class: Metabolism > Energy metabolism
